A KEGG organism pathway
Organism: Thermoanaerobacterium thermosaccharolyticum M0795 (Prokaryotes > Bacteria > Clostridia > Thermoanaerobacterium)
Genes are placed on KEGG's reference pathway by orthology. The organism may not use every step.

## Reactions
  L-Aspartate => 4-Phospho-L-aspartate. ATP + L-Aspartate <=> ADP + 4-Phospho-L-aspartate (R00480, EC 2.7.2.4). Catalysed by aspartate kinase: Thethe_01363.
  Sulfate => Adenylyl sulfate. ATP + Sulfate <=> Diphosphate + Adenylyl sulfate (R00529, EC 2.7.7.4). Catalysed by sulfate adenylyltransferase subunit 1: Thethe_01560; sulfate adenylyltransferase subunit 2: Thethe_01561.
  Pyruvate + L-Aspartate 4-semialdehyde => (2S,4S)-4-Hydroxy-2,3,4,5-tetrahydrodipicolinate. L-Aspartate 4-semialdehyde + Pyruvate <=> (2S,4S)-4-Hydroxy-2,3,4,5-tetrahydrodipicolinate + H2O (R10147, EC 4.3.3.7). Catalysed by 4-hydroxy-tetrahydrodipicolinate synthase: Thethe_01011, Thethe_00148.
  (2S,4S)-4-Hydroxy-2,3,4,5-tetrahydrodipicolinate => 2,3,4,5-Tetrahydrodipicolinate. 2,3,4,5-Tetrahydrodipicolinate + NAD+ + H2O <=> (2S,4S)-4-Hydroxy-2,3,4,5-tetrahydrodipicolinate + NADH + H+ (R04198, EC 1.17.1.8). Catalysed by 4-hydroxy-tetrahydrodipicolinate reductase: Thethe_01010.
  (2S,4S)-4-Hydroxy-2,3,4,5-tetrahydrodipicolinate => 2,3,4,5-Tetrahydrodipicolinate. 2,3,4,5-Tetrahydrodipicolinate + NADP+ + H2O <=> (2S,4S)-4-Hydroxy-2,3,4,5-tetrahydrodipicolinate + NADPH + H+ (R04199, EC 1.17.1.8). Catalysed by 4-hydroxy-tetrahydrodipicolinate reductase: Thethe_01010.

## Other genes on the map
  Thethe_01012: aspartate-semialdehyde dehydrogenase [K00133; EC 1.2.1.11]

The pathway described above: Monobactam biosynthesis - Thermoanaerobacterium thermosaccharolyticum M0795
KEGG pathway tto00261
Class: Metabolism > Biosynthesis of other secondary metabolites
